One subsystem of GEM-MIT1002_RAST_SEED_model (C-CoMP-STC/GEM-mit1002), a genome-scale metabolic model of Alteromonas macleodii: 6 reactions and 5 genes.
The model file names no subsystems; reactions are grouped by the subsystem or pathway that their identifiers have in BiGG, VMH, KEGG or MetaCyc, so a group may be only a fragment of its pathway.

- 2-Oxo-6-aminocaproate → H2O + H+ + delta1-Piperideine-2-carboxylate in the cytosol_0. 6-Amino-2-oxohexanoate cyclation, encoded by unknown gene.
- D-Lysine ⇌ 2,5-Diaminohexanoate in the cytosol_0. D-2,6-Diaminohexanoic acid 5,6-aminomutase (EC 5.4.3.4), encoded by MIT1002_00422.
- H2O + NADP + Lysopine ⇌ NADPH + Pyruvate + L-Lysine + H+ in the cytosol_0. N2 D 1 carboxylethyl L lysine NADP plus oxidoreductase L lysine forming (EC 1.5.1.16), encoded by MIT1002_03062.
- L-Lysine + H+ → CO2 + Cadaverine in the cytosol_0. L lysine carboxy lyase cadaverine forming (EC 4.1.1.18), encoded by MIT1002_02902.
- L-Lysine ⇌ L-beta-Lysine in the cytosol_0. L-Lysine 2,3-aminomutase (EC 5.4.3.2), encoded by MIT1002_00681.
- H2O + NAD + Saccharopine ⇌ NADH + L-Glutamate + H+ + 2-Aminoadipate 6-semialdehyde in the cytosol_0. N6-(L-1,3-Dicarboxypropyl)-L-lysine:NAD+ oxidoreductase (EC 1.5.1.9), encoded by MIT1002_03109.

Genes: MIT1002_02902, MIT1002_00681, MIT1002_00422, MIT1002_03062, MIT1002_03109

Subsystem: Lysine degradation